SRR9275541.asm1 (Gibbons-Lab/2021_microbiome_course_data): Transport, Outer Membrane
Organism: an organism or community that the file does not name
54 reactions and 9 genes.
The model file names no subsystems; reactions are grouped by the subsystem or pathway that their identifiers have in BiGG, VMH, KEGG or MetaCyc, so a group may be only a fragment of its pathway.

- 2,5-diketo-D-gluconate [extracellular space] <=> 2,5-diketo-D-gluconate [periplasm]. 2 5 diketo D gluconate transport via diffusion  extracellular to periplasm, no gene assigned.
- 2-Dehydro-D-gluconate [extracellular space] <=> 2-Dehydro-D-gluconate [periplasm]. Ketogluconate transport via diffusion  extracellular to periplasm, no gene assigned.
- 3-Methylbutanoic acid [extracellular space] <=> 3-Methylbutanoic acid [periplasm]. 3-methylbutanoic acid transport via diffusion (extracellular to periplasm), encoded by k141_129_3.
- 4-Hydroxybenzaldehyde [extracellular space] <=> 4-Hydroxybenzaldehyde [periplasm]. 4-hydroxybenzaldehyde transport via diffusion (extracellular to periplasm), encoded by k141_129_3.
- 4-Hydroxybenzoate [extracellular space] <=> 4-Hydroxybenzoate [periplasm]. 4-Hydroxybenzoate transport (extracellular), encoded by k141_129_3.
- 4 Oxopentanoate [extracellular space] <=> 4 Oxopentanoate [periplasm]. 4 Oxopentanoate transport via diffusion, no gene assigned.
- Ampicillin [extracellular space] <=> Ampicillin [periplasm]. Ampicilin transport  extracellular, no gene assigned.
- Arsenate [extracellular space] <=> Arsenate [periplasm]. Arsenate transporter (extracellular to periplasm), encoded by k141_129_3.
- Benzoate [extracellular space] <=> Benzoate [periplasm]. Benzoate transport via diffusion (extracellular to periplasm), encoded by k141_129_3.
- L-Carnosine [extracellular space] <=> L-Carnosine [periplasm]. L Carnosine transport via diffusion  extracellular to periplasm, no gene assigned.
- Chloramphenicol [periplasm] + H+ [periplasm] => Chloramphenicol [extracellular space] + H+ [cytosol]. Chloramphenicol transport via TolC system, encoded by k141_29_7 or (k141_113_15 and k141_114_11) or (k141_113_15 and k141_169_51) or (k141_113_15 and k141_114_11 and k141_114_12).
- Carbon monoxide [extracellular space] <=> Carbon monoxide [periplasm]. Co transport via diffusion (extracellular to periplasm), spontaneous (no gene).
- Chromate [extracellular space] <=> Chromate [periplasm]. Cromate transport via diffusion (extracellular to periplasm), encoded by k141_129_3.
- Deoxyadenosine [extracellular space] <=> Deoxyadenosine [periplasm]. Deoxyadenosine transport via diffusion (extracellular to periplasm), no gene assigned.
- Deoxycytidine [extracellular space] <=> Deoxycytidine [periplasm]. Deoxycytidine transport via diffusion (extracellular to periplasm), no gene assigned.
- Doxorubicin [periplasm] + H+ [periplasm] => Doxorubicin [extracellular space] + H+ [cytosol]. Doxorubicin transport via TolC system, encoded by (k141_113_15 and k141_114_11) or (k141_113_15 and k141_169_51).
- Deoxyuridine [extracellular space] <=> Deoxyuridine [periplasm]. Deoxyuridine transport via diffusion (extracellular to periplasm), no gene assigned.
- Fe(III)dicitrate [extracellular space] + H+ [periplasm] => Fe(III)dicitrate [periplasm] + H+ [cytosol]. Ferric-dicitrate transport via ton system (extracellular), encoded by k141_193_21.
- Fe-enterobactin [extracellular space] + H+ [periplasm] => Fe-enterobactin [periplasm] + H+ [cytosol]. Fe-enterobactin transport via ton system (extracellular), encoded by k141_7_6.
- Fusidic acid [periplasm] + H+ [periplasm] => Fusidic acid [extracellular space] + H+ [cytosol]. Fusidic acid transport via TolC system, encoded by (k141_113_15 and k141_114_11) or (k141_113_15 and k141_169_51).
- Guanine [extracellular space] <=> Guanine [periplasm]. Guanine transport via diffusion (extracellular to periplasm), encoded by k141_129_3.
- Heptanoate [extracellular space] => Heptanoate [periplasm]. Heptanoate transport via diffusion  extracellular to periplasm, no gene assigned.
- Indole 3 acetate [periplasm] <=> Indole 3 acetate [extracellular space]. Indole 3 acetate transport  exterior, no gene assigned.
- Inosine [extracellular space] <=> Inosine [periplasm]. Inosine transport via diffusion (extracellular to periplasm), no gene assigned.
- Maltose [extracellular space] => Maltose [periplasm]. MaltoseMaltotriose transport via diffusion (extracellular to periplasm) irreversible, no gene assigned.
- 5-Methylcytosine [extracellular space] <=> 5-Methylcytosine [periplasm]. Cytosine transport in via diffusion, no gene assigned.
- 1-O-methyl-Beta-D-glucuronate [extracellular space] <=> 1-O-methyl-Beta-D-glucuronate [periplasm]. 1-O-methyl-Beta-D-glucuronate via diffusion (extracellular), no gene assigned.
- M-Xylene [extracellular space] <=> M-Xylene [periplasm]. M xylene  outer membrane porin transport, no gene assigned.
- Nitrogen [extracellular space] <=> Nitrogen [periplasm]. Nitrogen exchange, diffusion (extra-organism to periplasm), encoded by k141_129_3.
- Oxalate [extracellular space] <=> Oxalate [periplasm]. Oxalate:Formate antiporter (extracellular to periplasm), encoded by k141_129_3.
- Phenylethyl alcohol [extracellular space] <=> Phenylethyl alcohol [periplasm]. Phenylethanol transport difusion, no gene assigned.
- 7 Phenylheptanoic acid [extracellular space] => 7 Phenylheptanoic acid [periplasm]. 7 Phenylheptanoic acid transport via diffusion  extracellular to periplasm, no gene assigned.
- 6 Phenylhexanoic acid [extracellular space] => 6 Phenylhexanoic acid [periplasm]. 6 Phenylhexanoic transport via diffusion  extracellular to periplasm, no gene assigned.
- 8 Phenyloctanoic acid [extracellular space] => 8 Phenyloctanoic acid [periplasm]. 8 Phenyloctanoic acid transport via diffusion  extracellular to periplasm, no gene assigned.
- 5 phenylvaleric acid [extracellular space] => 5 phenylvaleric acid [periplasm]. 5 Phenylvaleric acid transport via diffusion  extracellular to periplasm, no gene assigned.
- 1-Propanol [extracellular space] <=> 1-Propanol [periplasm]. Propanol transport via diffusion (extracellular to periplasm), encoded by k141_129_3.
- Pentanoate [extracellular space] <=> Pentanoate [periplasm]. Pentanoate transport via diffusion (extracellular to periplasm), encoded by k141_129_3.
- P-methyltoluene [extracellular space] <=> P-methyltoluene [periplasm]. P xylene  outer membrane porin transport, no gene assigned.
- 3 Hydroxypentanoic acid [periplasm] <=> 3 Hydroxypentanoic acid [extracellular space]. R 3 Hydroxy acid transport diffusion C50  extracellular to periplasm, no gene assigned.
- 3 hydroxyheptanoic acid [periplasm] <=> 3 hydroxyheptanoic acid [extracellular space]. R 3 Hydroxy acid transport diffusion C70  extracellular to periplasm, no gene assigned.
- 3 Hydroxy 5 phenylpentanoic acic [periplasm] <=> 3 Hydroxy 5 phenylpentanoic acic [extracellular space]. R 3 Hydroxyphenyl acid transport diffusion C50  extracellularperiplasm, no gene assigned.
- 3 Hydroxy 6 phenylhexanoic acid [periplasm] <=> 3 Hydroxy 6 phenylhexanoic acid [extracellular space]. R 3 Hydroxyphenyl acid transport diffusion C60  extracellularperiplasm, no gene assigned.
- 3 Hydroxy 7 phenylheptanoic acid [periplasm] <=> 3 Hydroxy 7 phenylheptanoic acid [extracellular space]. R 3 Hydroxyphenyl acid transport diffusion C70  extracellularperiplasm, no gene assigned.
- 3 Hydroxy 8 phenyloctanoic acid [periplasm] <=> 3 Hydroxy 8 phenyloctanoic acid [extracellular space]. R 3 Hydroxyphenyl acid transport diffusion C80  extracellularperiplasm, no gene assigned.
- H+ [periplasm] + Salmochelin-S4-Fe-III [extracellular space] => H+ [cytosol] + Salmochelin-S4-Fe-III [periplasm]. Salmochelin S4 Fe III transport via ton system extracellular, encoded by k141_129_10 or k141_7_6.
- H+ [periplasm] + Siroheme [extracellular space] => H+ [cytosol] + Siroheme [periplasm]. Siroheme ton dependend transport system  extracellular to periplasm, encoded by k141_193_21.
- 2 4 6 Trinitrotoluene [extracellular space] => 2 4 6 Trinitrotoluene [periplasm]. Trinitrotoluene transport via diffusion  extracellular to periplasm  irreversible, no gene assigned.
- Toluene [extracellular space] <=> Toluene [periplasm]. Toluene  outer membrane porin transport, encoded by k141_129_3.
- H+ [periplasm] + Tetracycline [periplasm] => H+ [cytosol] + Tetracycline [extracellular space]. Tetracycline transport via TolC system, encoded by k141_29_7 or (k141_113_15 and k141_114_11) or (k141_113_15 and k141_169_51) or (k141_113_15 and k141_114_11 and k141_114_12).
- Uridine [extracellular space] <=> Uridine [periplasm]. Uridine transport via diffusion (extracellular to periplasm), no gene assigned.
- Novobiocin [extracellular space] <=> Novobiocin [periplasm]. Novobiocin transport via diffusion (extracellular to periplasm), spontaneous (no gene).
- H+ [periplasm] + Novobiocin [periplasm] => H+ [cytosol] + Novobiocin [extracellular space]. Novobiocin transport via TolC system, encoded by (k141_113_15 and k141_114_11) or (k141_113_15 and k141_169_51).
- Protoheme [periplasm] => Protoheme [extracellular space]. Protoheme transport irreversible out via diffusion (periplasm to extracellular), no gene assigned.
- H+ [periplasm] + Protoheme [extracellular space] => H+ [cytosol] + Protoheme [periplasm]. Heme ton dependend transport system  extracellular to periplasm, encoded by k141_193_21.